pyrimidine conversions in Francisella tularensis subsp. novicida U112
Subsystem of Francisella_tularensis_subsp._novicida_U112_SEED_model (yw595/SEED), a genome-scale metabolic model of Francisella tularensis subsp. novicida U112. It holds 28 reactions and 13 genes.

reaction | equation | compartment | EC | gene rule | PMID
rxn00364: ATP:CMP phosphotransferase | ATP + CMP <=> ADP + CDP | cytosol | 2.7.4.14, 2.7.4.25 | peg.946 | -
rxn00409: ATP:nucleoside-diphosphate phosphatransferase | ATP + CDP <=> ADP + CTP | cytosol | 2.7.4.6 | peg.274 | -
rxn00410: UTP:ammonia ligase(ADP-forming) | ATP + NH3 + UTP <=> ADP + Phosphate + CTP + 2 H+ | cytosol | 6.3.4.2 | peg.273 | -
rxn00407: CTP aminohydrolase | H2O + CTP + H+ => NH3 + UTP | cytosol | 3.5.4.13 | peg.862 | -
rxn00368: UTP:cytidine 5'-phosphotransferase | UTP + Cytidine <=> UDP + CMP | cytosol | 2.7.1.48 | peg.605 | -
rxn00412: UTP:ammonia ligase(ADP-forming) | H2O + ATP + L-Glutamine + UTP => ADP + Phosphate + L-Glutamate + CTP + 2 H+ | cytosol | 6.3.4.2 | peg.273 | -
rxn00117: ATP:nucleoside-diphosphate phosphatransferase | ATP + UDP <=> ADP + UTP | cytosol | 2.7.4.6 | peg.274 | -
rxn00369: GTP:cytidine 5'-phosphotransferase | GTP + Cytidine <=> GDP + CMP | cytosol | 2.7.1.48 | peg.605 | -
rxn01143: ATP:thymidine 5'-phosphotransferase | ATP + Thymidine <=> ADP + dTMP | cytosol | 2.7.1.21 | peg.1049 | -
rxn01513: ATP:dTMP phosphotransferase | ATP + dTMP <=> ADP + dTDP | cytosol | 2.7.4.9 | peg.1563 | -
rxn01512: ATP:nucleoside-diphosphate phosphatransferase | ATP + dTDP <=> ADP + TTP | cytosol | 2.7.4.6 | peg.274 | -
rxn01800: Deoxycytidine aminohydrolase | H2O + H+ + Deoxycytidine => NH3 + Deoxyuridine | cytosol | 3.5.4.5 | peg.642 | -
rxn01518: ATP:deoxyuridine 5'-phosphotransferase | ATP + Deoxyuridine <=> ADP + dUMP | cytosol | 2.7.1.21 | peg.1049 | -
rxn01520: 5,10-Methylenetetrahydrofolate:dUMP C-methyltransferase | 5-10-Methylenetetrahydrofolate + dUMP => dTMP + Dihydrofolate | cytosol | 2.1.1.45 | peg.1230 | -
rxn01799: deoxyuridine:orthophosphate 2-deoxy-D-ribosyltransferase | Phosphate + H+ + Deoxyuridine <=> Uracil + deoxyribose-1-phosphate | cytosol | 2.4.2.1 | peg.660 | -
rxn01366: Uridine:orthophosphate ribosyltransferase | Phosphate + H+ + Uridine <=> Uracil + Ribose 1-phosphate | cytosol | 2.4.2.3 | peg.643 | -
rxn00711: UMP:pyrophosphate phosphoribosyltransferase | Uracil + PRPP => PPi + UMP | cytosol | 2.4.2.9 | peg.619 | -
rxn00709: ATP:uridine 5'-phosphotransferase | ATP + Uridine <=> ADP + UMP | cytosol | 2.7.1.48 | peg.605 | -
rxn00715: ITP:uridine 5'-phosphotransferase | ITP + Uridine <=> IDP + UMP | cytosol | 2.7.1.48 | peg.605 | -
rxn00515: ATP:nucleoside-diphosphate phosphatransferase | ATP + IDP <=> ADP + ITP | cytosol | 2.7.4.6 | peg.274 | -
rxn00713: GTP:uridine 5'-phosphotransferase | GTP + Uridine <=> GDP + UMP | cytosol | 2.7.1.48 | peg.605 | -
rxn05289: TRDR | NADPH + H+ + trdox <=> NADP + trdrd | cytosol | 1.8.1.9 | peg.572 | -
rxn01368: Cytidine aminohydrolase | H2O + H+ + Cytidine => NH3 + Uridine | cytosol | 3.5.4.5 | peg.642 | -
rxn01219: ATP:CMP phosphotransferase | ATP + dCMP <=> ADP + dCDP | cytosol | 2.7.4.14, 2.7.4.25 | peg.946 | -
rxn01673: ATP:nucleoside-diphosphate phosphatransferase | ATP + dCDP <=> ADP + dCTP | cytosol | 2.7.4.6 | peg.274 | -
rxn01672: dCTP aminohydrolase | H2O + H+ + dCTP => NH3 + dUTP | cytosol | 3.5.4.13 | peg.862 | -
rxn01678: ATP:nucleoside-diphosphate phosphatransferase | ATP + dUDP <=> ADP + dUTP | cytosol | 2.7.4.6 | peg.274 | -
rxn00365: ATP:cytidine 5'-phosphotransferase | ATP + Cytidine <=> ADP + CMP | cytosol | 2.7.1.48 | peg.605 | -

Genes: peg.1563, peg.946, peg.274, peg.605, peg.643, peg.1230, peg.1049, peg.642, peg.572, peg.862, peg.273, peg.619, peg.660